Porphyrin and chlorophyll metabolism in an organism or community that the file does not name
Subsystem of Prevotella_SEED_model (itsamit/BovineGut), a genome-scale metabolic model of an organism or community that the file does not name. It holds 39 reactions and 19 genes.
The model file names no subsystems; reactions are grouped by the subsystem or pathway that their identifiers have in BiGG, VMH, KEGG or MetaCyc, so a group may be only a fragment of its pathway.

- H2O + Pheophorbide a <=> CO2 + Methanol + Pyropheophorbide a in the cytosol_0. pheophorbide-a hydrolase (decarboxylating) (EC 3.1.1.82), encoded by fig|6666666.670881.peg.1162 or fig|6666666.670881.peg.1547 or fig|6666666.670881.peg.1033 or fig|6666666.670881.peg.11 or fig|6666666.670881.peg.1677.
- 4 H+ + UroporphyrinogenI <=> 4 CO2 + CoproporphyrinogenI in the cytosol_0. Uroporphyrinogen I carboxy-lyase (EC 4.1.1.37), encoded by fig|6666666.670881.peg.2668.
- H+ + L-Threonine phosphate => CO2 + (R)-1-Aminopropan-2-yl phosphate in the cytosol_0. L-threonine-O-3-phosphate carboxy-lyase (EC 4.1.1.81), encoded by fig|6666666.670881.peg.2629.
- ATP + (R)-1-Aminopropan-2-yl phosphate + Adenosylcobyric acid <=> ADP + Phosphate + H+ + Adenosyl cobinamide phosphate in the cytosol_0. adenosylcobyric acid:(R)-1-aminopropan-2-yl phosphate ligase (EC 6.3.1.10), encoded by fig|6666666.670881.peg.1141.
- ATP + Adenosyl cobinamide <=> ADP + H+ + Adenosyl cobinamide phosphate in the cytosol_0. Adenosyl cobinamide kinase (EC 2.7.1.156), encoded by fig|6666666.670881.peg.1153 or fig|6666666.670881.peg.425.
- GTP + Adenosyl cobinamide phosphate <=> PPi + H+ + Adenosylcobinamide-GDP in the cytosol_0. Adenosyl cobinamide phosphate guanyltransferase (EC 2.7.7.62), encoded by fig|6666666.670881.peg.1153.
- alpha-Ribazole + Adenosylcobinamide-GDP <=> H+ + GMP + Calomide in the cytosol_0. Adenosylcobalamin 5'-phosphate synthase (EC 2.7.8.26), encoded by fig|6666666.670881.peg.1152.
- GTP + Adenosyl cobinamide <=> GDP + H+ + Adenosyl cobinamide phosphate in the cytosol_0. rxn04413 (EC 2.7.1.156), encoded by fig|6666666.670881.peg.1153 or fig|6666666.670881.peg.425.
- Nicotinate ribonucleotide + Dimethylbenzimidazole <=> H+ + Niacin + alpha-Ribazole 5'-phosphate in the cytosol_0. Nicotinate nucleotide dimethylbenzimidazole phospho D ribosyltransferase (EC 2.4.2.21), encoded by fig|6666666.670881.peg.1154.
- alpha-Ribazole 5'-phosphate + H2O => alpha-Ribazole + Phosphate in the cytosol_0. alpha-ribazole 5-phosphate phosphatase (EC 3.1.3.73), encoded by unknown gene.
- 3 H+ + Precorrin 8 <=> Hydrogenobyrinate in the cytosol_0. Precorrin 8X 11,12-methylmutase (EC 5.4.1.2, 5.4.99.61), encoded by fig|6666666.670881.peg.1133.
- Cobinamide + H+ + ATP <=> Adenosyl cobinamide + Triphosphate in the cytosol_0. ATP:cobinamide Cobeta-adenosyltransferase (EC 2.5.1.17), encoded by unknown gene.
- Cob(I)yrinate diamide + ATP <=> Triphosphate + Adenosyl cobyrinate diamide in the cytosol_0. ATP:cob(I)yrinic acid-a,c-diamide Cobeta-adenosyltransferase (EC 2.5.1.17), no gene assigned.
- 4 H2O + 4 ATP + 4 L-Glutamine + Adenosyl cobyrinate diamide <=> 4 ADP + 4 Phosphate + 4 L-Glutamate + 4 H+ + Adenosylcobyric acid in the cytosol_0. adenosylcobyric acid synthase (glutamine-hydrolysing) (EC 6.3.5.10), encoded by fig|6666666.670881.peg.1142.
- ATP + L-Glutamate + tRNA-Glu => PPi + AMP + H+ + L-Glutamyl-tRNA-Glu in the cytosol_0. L-Glutamate:tRNA(Glu) ligase (AMP-forming) (EC 6.1.1.17, 6.1.1.24), encoded by fig|6666666.670881.peg.2278.
- ATP + 1-Aminopropan-2-ol + Adenosylcobyric acid <=> ADP + Phosphate + H+ + Adenosyl cobinamide in the cytosol_0. adenosylcobyric acid:(R)-1-aminopropan-2-ol ligase (ADP-forming) (EC 6.3.1.10), encoded by fig|6666666.670881.peg.1141.
- 4 fe3 + 2 H2O => O2 + 4 Fe2+ + 4 H+ in the cytosol_0. Fe(II):oxygen oxidoreductase (EC 1.16.3.1), encoded by unknown gene.
- Sirohydrochlorin + Fe2+ <=> 2 H+ + Siroheme in the cytosol_0. S-Adenosyl-L-methionine:uroporphyrin-III C-methyltransferase (EC 4.99.1.4), encoded by unknown gene.
- Heme + 2 H+ <=> Fe2+ + Protoporphyrin in the cytosol_0. protoheme ferro lyase protoporphyrin forming (EC 4.99.1.1), encoded by unknown gene.
- 3 O2 + 2 ProtoporphyrinogenIX <=> 6 H2O + 2 Protoporphyrin in the cytosol_0. Protoporphyrinogen-IX:oxygen oxidoreductase (EC 1.3.3.4), encoded by fig|6666666.670881.peg.2909.
- Cobalt-precorrin 4 + S-Adenosyl-L-methionine <=> S-Adenosyl-homocysteine + H+ + Co-precorrin-5A in the cytosol_0. cobalt-precorrin-4 methyltransferase (EC 2.1.1.271), no gene assigned.
- 2 S-Adenosyl-L-methionine + UroporphyrinogenIII <=> 2 S-Adenosyl-homocysteine + Precorrin 2 + H+ in the cytosol_0. S-Adenosyl-L-methionine:uroporphyrin-III C-methyltransferase (EC 2.1.1.107), encoded by unknown gene.
- Cobalt-precorrin 7 + S-Adenosyl-L-methionine <=> S-Adenosyl-homocysteine + H+ + Cobalt-precorrin 8 in the cytosol_0. S-adenosyl-L-methionine:cobalt-precorrin-7 C5-methyltransferase (EC 2.1.1.289), no gene assigned.
- Cobalt-precorrin 6B + S-Adenosyl-L-methionine <=> S-Adenosyl-homocysteine + CO2 + Cobalt-precorrin 7 in the cytosol_0. S-adenosyl-L-methionine:cobalt-precorrin-6B C15-methyltransferase (C12-decarboxylating) (EC 2.1.1.196), no gene assigned.
- Cobalt-precorrin 5B + S-Adenosyl-L-methionine <=> S-Adenosyl-homocysteine + H+ + Cobalt-precorrin 6 in the cytosol_0. S-adenosyl-L-methionine:cobalt-precorrin-5B (C1)-methyltransferase (EC 2.1.1.195), no gene assigned.
- S-Adenosyl-L-methionine + Cobalt-precorrin 2 <=> S-Adenosyl-homocysteine + H+ + Cobalt-factor III in the cytosol_0. S-adenosyl-L-methionine:cobalt-factor-II C20-methyltransferase (EC 2.1.1.151), no gene assigned.
- Cobalt-precorrin 6 + NADH + 2 H+ <=> NAD + Cobalt-precorrin 6B in the cytosol_0. cobalt-precorrin-6B:NAD+ oxidoreductase (EC 1.3.1.106), no gene assigned.
- Cobalt-precorrin 8 <=> H+ + Cobyrinate in the cytosol_0. precorrin-8X methylmutase (EC 5.4.1.2, 5.4.99.60), encoded by fig|6666666.670881.peg.1133.
- 2 H2O + 2 ATP + 2 L-Glutamine + Cobyrinate => 2 ADP + 2 Phosphate + 2 L-Glutamate + 2 H+ + Cob(II)yrinate diamide in the cytosol_0. cobyrinate:L-glutamine amido-ligase (ADP-forming) (EC 6.3.5.11), no gene assigned.
- 2 Cob(II)yrinate diamide + FMNH2 <=> 2 Cob(I)yrinate diamide + 2 H+ + FMN in the cytosol_0. cob(II)yrinic acid-a,c-diamide:FMN oxidoreductase (EC 1.16.8.1), no gene assigned.
- Precorrin 2 + NAD <=> Sirohydrochlorin + NADH + 2 H+ in the cytosol_0. S-Adenosyl-L-methionine:uroporphyrin-III C-methyltransferase (EC 1.3.1.76), encoded by unknown gene.
- Co2+ + Sirohydrochlorin <=> 2 H+ + Cobalt-precorrin 2 in the cytosol_0. sirohydrochlorin cobalt-lyase (EC 4.99.1.3), encoded by fig|6666666.670881.peg.1145.
- Co-precorrin-5A + H2O <=> Acetaldehyde + Cobalt-precorrin 5B in the cytosol_0. cobalt-precorrin 5A acylhydrolase (EC 3.7.1.12), no gene assigned.
- 2 5-Aminolevulinate => 2 H2O + H+ + Porphobilinogen in the cytosol_0. 5-aminolevulinate hydro-lyase (adding 5-aminolevulinate and cyclizing; porphobilinogen-forming) (EC 4.2.1.24), no gene assigned.
- 4 Porphobilinogen + H2O => 4 NH3 + Hydroxymethylbilane in the cytosol_0. porphobilinogen:(4-[2-carboxyethyl]-3-[carboxymethyl]pyrrol-2-yl)methyltransferase (hydrolysing) (EC 2.5.1.61, 4.3.1.8), no gene assigned.
- Hydroxymethylbilane <=> H2O + UroporphyrinogenIII in the cytosol_0. Hydroxymethylbilane hydro-lyase(cyclizing) (EC 4.2.1.75), encoded by fig|6666666.670881.peg.2406.
- 4 H+ + UroporphyrinogenIII <=> 4 CO2 + CoproporphyrinogenIII in the cytosol_0. Uroporphyrinogen-III carboxy-lyase (EC 4.1.1.37), encoded by fig|6666666.670881.peg.2668.
- 2 S-Adenosyl-L-methionine + CoproporphyrinogenIII <=> 2 CO2 + 2 L-Methionine + ProtoporphyrinogenIX + 2 5'-Deoxyadenosine in the cytosol_0. coproporphyrinogen III S adenosyl L methionine oxidoreductasedecarboxylating (EC 1.3.98.3, 1.3.99.22), encoded by fig|6666666.670881.peg.2908.
- 2 H2O + ProtoporphyrinogenIX + 2 CO2 <=> CoproporphyrinogenIII + 2 H+ + O2 in the cytosol_0. Coproporphyrinogen:oxygen oxidoreductase(decarboxylating) (EC 1.3.3.3), encoded by unknown gene.

Genes: fig|6666666.670881.peg.1162, fig|6666666.670881.peg.1547, fig|6666666.670881.peg.1033, fig|6666666.670881.peg.11, fig|6666666.670881.peg.1677, fig|6666666.670881.peg.2668, fig|6666666.670881.peg.1141, fig|6666666.670881.peg.2406, fig|6666666.670881.peg.2278, fig|6666666.670881.peg.2629, fig|6666666.670881.peg.1153, fig|6666666.670881.peg.425, fig|6666666.670881.peg.1142, fig|6666666.670881.peg.1133, fig|6666666.670881.peg.2908, fig|6666666.670881.peg.1145, fig|6666666.670881.peg.1152, fig|6666666.670881.peg.2909, fig|6666666.670881.peg.1154